A KEGG organism pathway
Organism: Methanothermobacter sp. THM-2 (Prokaryotes > Archaea > Methanobacteriota > Methanothermobacter)
Derived from the reference map by orthology, which does not show that the pathway is active here.
Only part of this genome's gene assignments is listed here. (part 1 of 4)

Reaction sequence 1
(1) CO2 <=> Formylmethanofuran. Formylmethanofuran + 2 Oxidized ferredoxin + H2O <=> Methanofuran + 2 Reduced ferredoxin + CO2 + 2 H+ (R03015, EC 1.2.7.12). Catalysed by formylmethanofuran dehydrogenase subunit A: FZP68_05420; formylmethanofuran dehydrogenase subunit B: FZP68_04420, FZP68_05430; formylmethanofuran dehydrogenase subunit C: FZP68_04425, FZP68_05425; formylmethanofuran dehydrogenase subunit D: FZP68_05415; 4Fe-4S ferredoxin: FZP68_05400; 4Fe-4S ferredoxin: FZP68_04390, FZP68_05405; 4Fe-4S ferredoxin: FZP68_05410; formylmethanofuran dehydrogenase subunit E: FZP68_02260, FZP68_04430.
(2) Formylmethanofuran <=> 5-Formyl-5,6,7,8-tetrahydromethanopterin. Formylmethanofuran + 5,6,7,8-Tetrahydromethanopterin <=> Methanofuran + 5-Formyl-5,6,7,8-tetrahydromethanopterin (R03390, EC 2.3.1.101). Catalysed by formylmethanofuran--tetrahydromethanopterin N-formyltransferase: fhcD (FZP68_02705), FZP68_08825.
(3) 5-Formyl-5,6,7,8-tetrahydromethanopterin <=> 5,10-Methenyltetrahydromethanopterin. 5,10-Methenyltetrahydromethanopterin + H2O <=> 5-Formyl-5,6,7,8-tetrahydromethanopterin + H+ (R03464, EC 3.5.4.27). Catalysed by methenyltetrahydromethanopterin cyclohydrolase: mch (FZP68_00760).
(4) 5,10-Methenyltetrahydromethanopterin <=> 5,10-Methylenetetrahydromethanopterin. 5,10-Methylenetetrahydromethanopterin + Coenzyme F420 + H+ <=> 5,10-Methenyltetrahydromethanopterin + Reduced coenzyme F420 (R04456, EC 1.5.98.1). Catalysed by methylenetetrahydromethanopterin dehydrogenase: FZP68_01710. Alternatively: 5,10-Methenyltetrahydromethanopterin + Hydrogen <=> 5,10-Methylenetetrahydromethanopterin + H+ (R04455, EC 1.12.98.2). Catalysed by 5,10-methenyltetrahydromethanopterin hydrogenase: hmd (FZP68_03330).
(5) 5,10-Methylenetetrahydromethanopterin <=> 5-Methyl-5,6,7,8-tetrahydromethanopterin. 5,10-Methylenetetrahydromethanopterin + Reduced coenzyme F420 <=> 5-Methyl-5,6,7,8-tetrahydromethanopterin + Coenzyme F420 (R04464, EC 1.5.98.2). Catalysed by 5,10-methylenetetrahydromethanopterin reductase: mer (FZP68_06355).
(6) 5-Methyl-5,6,7,8-tetrahydromethanopterin + Coenzyme M => 2-(Methylthio)ethanesulfonate. 5-Methyl-5,6,7,8-tetrahydromethanopterin + Coenzyme M + 2 Sodium cation(side 1) <=> 5,6,7,8-Tetrahydromethanopterin + 2-(Methylthio)ethanesulfonate + 2 Sodium cation(side 2) (R04347, EC 7.2.1.4). Catalysed by tetrahydromethanopterin S-methyltransferase subunit A: mtrA (FZP68_03245), mtrA (FZP68_03700); tetrahydromethanopterin S-methyltransferase subunit B: FZP68_03240; tetrahydromethanopterin S-methyltransferase subunit C: mtrC (FZP68_03235); tetrahydromethanopterin S-methyltransferase subunit D: mtrD (FZP68_03230); tetrahydromethanopterin S-methyltransferase subunit E: mtrE (FZP68_03225); tetrahydromethanopterin S-methyltransferase subunit F: mtrF (FZP68_03250); tetrahydromethanopterin S-methyltransferase subunit G: mtrG (FZP68_03255); tetrahydromethanopterin S-methyltransferase subunit H: mtrH (FZP68_03260).
(7) 2-(Methylthio)ethanesulfonate + Coenzyme B <=> Methane + Coenzyme M 7-mercaptoheptanoylthreonine-phosphate heterodisulfide. Coenzyme B + 2-(Methylthio)ethanesulfonate <=> Coenzyme M 7-mercaptoheptanoylthreonine-phosphate heterodisulfide + Methane (R04541, EC 2.8.4.1). Catalysed by methyl-coenzyme M reductase alpha subunit: mcrA (FZP68_03220), mcrA (FZP68_03395); methyl-coenzyme M reductase beta subunit: mcrB (FZP68_03200), mcrB (FZP68_03380); methyl-coenzyme M reductase gamma subunit: mcrG (FZP68_03215), mcrG (FZP68_03390).
(8) Coenzyme M 7-mercaptoheptanoylthreonine-phosphate heterodisulfide <=> Coenzyme B + Coenzyme M. Coenzyme B + Coenzyme M + 2 Oxidized ferredoxin <=> Coenzyme M 7-mercaptoheptanoylthreonine-phosphate heterodisulfide + 2 Reduced ferredoxin + 2 H+ (R11931, EC 1.8.7.3). Catalysed by heterodisulfide reductase subunit A2: FZP68_02100; heterodisulfide reductase subunit B2: hdrB (FZP68_06955); heterodisulfide reductase subunit C2: hdrC (FZP68_06950). Alternatively: Coenzyme B + Coenzyme M + 2 Coenzyme F420 + 2 Reduced ferredoxin + 2 H+ <=> Coenzyme M 7-mercaptoheptanoylthreonine-phosphate heterodisulfide + 2 Reduced coenzyme F420 + 2 Oxidized ferredoxin (R11928, EC 1.8.98.4). Catalysed by heterodisulfide reductase subunit A2: FZP68_02100; heterodisulfide reductase subunit B2: hdrB; heterodisulfide reductase subunit C2: hdrC. Alternatively: Coenzyme B + Coenzyme M + 2 Reduced ferredoxin + 2 H+ <=> Coenzyme M 7-mercaptoheptanoylthreonine-phosphate heterodisulfide + 2 Oxidized ferredoxin + 2 Hydrogen (R11943, EC 1.8.98.5). Catalysed by heterodisulfide reductase subunit A2: FZP68_02100; heterodisulfide reductase subunit B2: hdrB; heterodisulfide reductase subunit C2: hdrC; F420-non-reducing hydrogenase large subunit: FZP68_03370; F420-non-reducing hydrogenase iron-sulfur subunit: FZP68_03350, FZP68_03360; F420-non-reducing hydrogenase small subunit: FZP68_03365. Alternatively: Coenzyme B + Coenzyme M + 2 Reduced ferredoxin + 2 CO2 + 2 H+ <=> Coenzyme M 7-mercaptoheptanoylthreonine-phosphate heterodisulfide + 2 Oxidized ferredoxin + 2 Formate (R11944, EC 1.8.98.6). Catalysed by formate dehydrogenase (coenzyme F420) beta subunit: FZP68_03345; heterodisulfide reductase subunit A2: FZP68_02100; heterodisulfide reductase subunit B2: hdrB; heterodisulfide reductase subunit C2: hdrC; F420-non-reducing hydrogenase iron-sulfur subunit: FZP68_03350, FZP68_03360; formate dehydrogenase (coenzyme F420) alpha subunit: FZP68_03340.

Reaction sequence 2
(1) Pyruvate <=> (S)-2-Acetolactate. (S)-2-Acetolactate + CO2 <=> 2 Pyruvate (R00226, EC 2.2.1.6). Catalysed by acetolactate synthase I/II/III large subunit: FZP68_01805, FZP68_05650; acetolactate synthase I/III small subunit: ilvN (FZP68_01810).
(2) (S)-2-Acetolactate <=> 3-Hydroxy-3-methyl-2-oxobutanoic acid (R05071, EC 1.1.1.86). Catalysed by ketol-acid reductoisomerase: ilvC (FZP68_01815).
(3) 3-Hydroxy-3-methyl-2-oxobutanoic acid => (R)-2,3-Dihydroxy-3-methylbutanoate. (R)-2,3-Dihydroxy-3-methylbutanoate + NADP+ <=> 3-Hydroxy-3-methyl-2-oxobutanoic acid + NADPH + H+ (R04440, EC 1.1.1.86). Catalysed by ketol-acid reductoisomerase: ilvC.
  Alternative to steps 2-3: (S)-2-Acetolactate => (R)-2,3-Dihydroxy-3-methylbutanoate. (R)-2,3-Dihydroxy-3-methylbutanoate + NADP+ <=> (S)-2-Acetolactate + NADPH + H+ (R04439, EC 1.1.1.86). Catalysed by ketol-acid reductoisomerase: ilvC.
(4) (R)-2,3-Dihydroxy-3-methylbutanoate <=> 3-Methyl-2-oxobutanoic acid. (R)-2,3-Dihydroxy-3-methylbutanoate <=> 3-Methyl-2-oxobutanoic acid + H2O (R04441, EC 4.2.1.9). Catalysed by dihydroxy-acid dehydratase: ilvD (FZP68_01780).
(5) 3-Methyl-2-oxobutanoic acid <=> L-Valine. L-Valine + 2-Oxoglutarate <=> 3-Methyl-2-oxobutanoic acid + L-Glutamate (R01214, EC 2.6.1.42). Catalysed by branched-chain amino acid aminotransferase: ilvE (FZP68_01875).
(6) New starting compound: 2-Oxobutanoate <=> (S)-2-Aceto-2-hydroxybutanoate. Pyruvate + 2-Oxobutanoate <=> (S)-2-Aceto-2-hydroxybutanoate + CO2 (R08648, EC 2.2.1.6). Catalysed by acetolactate synthase I/II/III large subunit: FZP68_01805, FZP68_05650; acetolactate synthase I/III small subunit: ilvN.
(7) (S)-2-Aceto-2-hydroxybutanoate <=> (R)-3-Hydroxy-3-methyl-2-oxopentanoate (R05069, EC 1.1.1.86). Catalysed by ketol-acid reductoisomerase: ilvC.
(8) (R)-3-Hydroxy-3-methyl-2-oxopentanoate => (R)-2,3-Dihydroxy-3-methylpentanoate. (R)-2,3-Dihydroxy-3-methylpentanoate + NADP+ <=> (R)-3-Hydroxy-3-methyl-2-oxopentanoate + NADPH + H+ (R05068, EC 1.1.1.86). Catalysed by ketol-acid reductoisomerase: ilvC.
(9) (R)-2,3-Dihydroxy-3-methylpentanoate <=> (S)-3-Methyl-2-oxopentanoic acid. (R)-2,3-Dihydroxy-3-methylpentanoate <=> (S)-3-Methyl-2-oxopentanoic acid + H2O (R05070, EC 4.2.1.9). Catalysed by dihydroxy-acid dehydratase: ilvD.
(10) (S)-3-Methyl-2-oxopentanoic acid <=> L-Isoleucine. L-Isoleucine + 2-Oxoglutarate <=> (S)-3-Methyl-2-oxopentanoic acid + L-Glutamate (R02199, EC 2.6.1.42). Catalysed by branched-chain amino acid aminotransferase: ilvE.

Reaction sequence 3
(1) L-Aspartate <=> 4-Phospho-L-aspartate. ATP + L-Aspartate <=> ADP + 4-Phospho-L-aspartate (R00480, EC 2.7.2.4). Catalysed by aspartate kinase: FZP68_00615.
(2) 4-Phospho-L-aspartate <=> L-Aspartate 4-semialdehyde. L-Aspartate 4-semialdehyde + Orthophosphate + NADP+ <=> 4-Phospho-L-aspartate + NADPH + H+ (R02291, EC 1.2.1.11). Catalysed by aspartate-semialdehyde dehydrogenase: asd (FZP68_00630).
(3) L-Aspartate 4-semialdehyde <=> (2S,4S)-4-Hydroxy-2,3,4,5-tetrahydrodipicolinate. L-Aspartate 4-semialdehyde + Pyruvate <=> (2S,4S)-4-Hydroxy-2,3,4,5-tetrahydrodipicolinate + H2O (R10147, EC 4.3.3.7). Catalysed by 4-hydroxy-tetrahydrodipicolinate synthase: FZP68_00620.
(4) (2S,4S)-4-Hydroxy-2,3,4,5-tetrahydrodipicolinate <=> 2,3,4,5-Tetrahydrodipicolinate. 2,3,4,5-Tetrahydrodipicolinate + NAD+ + H2O <=> (2S,4S)-4-Hydroxy-2,3,4,5-tetrahydrodipicolinate + NADH + H+ (R04198, EC 1.17.1.8). Catalysed by 4-hydroxy-tetrahydrodipicolinate reductase: dapB (FZP68_00625). Alternatively: 2,3,4,5-Tetrahydrodipicolinate + NADP+ + H2O <=> (2S,4S)-4-Hydroxy-2,3,4,5-tetrahydrodipicolinate + NADPH + H+ (R04199, EC 1.17.1.8). Catalysed by 4-hydroxy-tetrahydrodipicolinate reductase: dapB.
(5) 2,3,4,5-Tetrahydrodipicolinate <=> LL-2,6-Diaminoheptanedioate. LL-2,6-Diaminoheptanedioate + 2-Oxoglutarate <=> 2,3,4,5-Tetrahydrodipicolinate + L-Glutamate + H2O (R07613, EC 2.6.1.83). Catalysed by LL-diaminopimelate aminotransferase: FZP68_07425.
(6) LL-2,6-Diaminoheptanedioate <=> meso-2,6-Diaminoheptanedioate (R02735, EC 5.1.1.7). Catalysed by diaminopimelate epimerase: FZP68_02350.
(7) meso-2,6-Diaminoheptanedioate <=> L-Lysine. meso-2,6-Diaminoheptanedioate <=> L-Lysine + CO2 (R00451, EC 4.1.1.20). Catalysed by diaminopimelate decarboxylase: lysA (FZP68_02345).

Reaction sequence 4 (genes listed for only part of it)
(1) Acetate <=> Acetyl phosphate. Reaction R00315.
(2) Acetyl phosphate <=> Acetyl-CoA. Reaction R00230.
  Alternative to steps 1-2: Acetate <=> Acetyl-CoA. ATP + Acetate + CoA <=> AMP + Diphosphate + Acetyl-CoA (R00235, EC 6.2.1.1). Catalysed by acetyl-CoA synthetase: FZP68_01110, acs (FZP68_05655).
(3) Acetyl-CoA <=> 5-Methyl-5,6,7,8-tetrahydromethanopterin. Acetyl-CoA + 5,6,7,8-Tetrahydromethanopterin <=> CoA + 5-Methyl-5,6,7,8-tetrahydromethanopterin + CO (R09096). Catalysed by acetyl-CoA decarbonylase/synthase, CODH/ACS complex subunit beta: cdhC (FZP68_06140); acetyl-CoA decarbonylase/synthase, CODH/ACS complex subunit delta: FZP68_06150; acetyl-CoA decarbonylase/synthase, CODH/ACS complex subunit gamma: FZP68_06155.
(4) 5-Methyl-5,6,7,8-tetrahydromethanopterin + Coenzyme M => 2-(Methylthio)ethanesulfonate. Reaction R04347 (mtrA, FZP68_03240, mtrC, mtrD, mtrE, mtrF, mtrG, mtrH), as in step 6 of reaction sequence 1.
(5) 2-(Methylthio)ethanesulfonate + Coenzyme B <=> Methane + Coenzyme M 7-mercaptoheptanoylthreonine-phosphate heterodisulfide. Reaction R04541 (mcrA, mcrB, mcrG), as in step 7 of reaction sequence 1.
(6) Coenzyme M 7-mercaptoheptanoylthreonine-phosphate heterodisulfide <=> Coenzyme B + Coenzyme M. Reaction R11931 (FZP68_02100, hdrB, hdrC), as in step 8 of reaction sequence 1. Alternatively: Reaction R11928 (FZP68_02100, hdrB, hdrC), as in step 8 of reaction sequence 1. Alternatively: Reaction R11943 (FZP68_02100, hdrB, hdrC, FZP68_03370, FZP68_03350, FZP68_03360, FZP68_03365), as in step 8 of reaction sequence 1. Alternatively: Reaction R11944 (FZP68_03345, FZP68_02100, hdrB, hdrC, FZP68_03350, FZP68_03360, FZP68_03340), as in step 8 of reaction sequence 1.

Reaction sequence 5 (genes listed for only part of it)
(1) Acetyl-CoA <=> Acetoacetyl-CoA. 2 Acetyl-CoA <=> CoA + Acetoacetyl-CoA (R00238, EC 2.3.1.9). Catalysed by acetyl-CoA C-acetyltransferase: FZP68_00660.
(2) Acetoacetyl-CoA + Acetyl-CoA <=> (S)-3-Hydroxy-3-methylglutaryl-CoA. (S)-3-Hydroxy-3-methylglutaryl-CoA + CoA <=> Acetyl-CoA + H2O + Acetoacetyl-CoA (R01978, EC 2.3.3.10). Catalysed by hydroxymethylglutaryl-CoA synthase: FZP68_00665.
(3) (S)-3-Hydroxy-3-methylglutaryl-CoA <=> (R)-Mevalonate. (R)-Mevalonate + CoA + 2 NADP+ <=> (S)-3-Hydroxy-3-methylglutaryl-CoA + 2 NADPH + 2 H+ (R02082, EC 1.1.1.34). Catalysed by hydroxymethylglutaryl-CoA reductase (NADPH): hmgA (FZP68_04910).
(4) (R)-Mevalonate <=> (R)-5-Phosphomevalonate. ATP + (R)-Mevalonate <=> ADP + (R)-5-Phosphomevalonate (R02245, EC 2.7.1.36). Catalysed by mevalonate kinase: mvk (FZP68_07390).
(5) (R)-5-Phosphomevalonate <=> trans-Anhydromevalonate 5-phosphate. (R)-5-Phosphomevalonate <=> trans-Anhydromevalonate 5-phosphate + H2O (R12894, EC 4.2.1.182). Catalysed by phosphomecalonate degydratase small subunit: FZP68_01415; phosphomecalonate degydratase large subunit: FZP68_01915.
(6) trans-Anhydromevalonate 5-phosphate <=> Isopentenyl phosphate. trans-Anhydromevalonate 5-phosphate <=> Isopentenyl phosphate + CO2 (R12895, EC 4.1.1.126). Catalysed by flavin prenyltransferase: FZP68_07690; anhydromevalonate phosphate decarboxylase: FZP68_02040.
(7) From the product of step 3: (R)-Mevalonate <=> (R)-Mevalonate 3-phosphate. Reaction R10779.
(8) (R)-Mevalonate 3-phosphate <=> (R)-Mevalonate 3,5-bisphosphate. Reaction R10780.
(9) (R)-Mevalonate 3,5-bisphosphate <=> Isopentenyl phosphate. Reaction R10781.
(10) Isopentenyl phosphate <=> Isopentenyl diphosphate. ATP + Isopentenyl phosphate <=> ADP + Isopentenyl diphosphate (R10093, EC 2.7.4.26). Catalysed by isopentenyl phosphate kinase: FZP68_07395.
(11) Isopentenyl diphosphate <=> Dimethylallyl diphosphate (R01123, EC 5.3.3.2). Catalysed by isopentenyl-diphosphate Delta-isomerase: FZP68_07400.

Reaction sequence 6
(1) L-Glutamine <=> Carbamoyl phosphate. 2 ATP + L-Glutamine + HCO3- + H2O <=> 2 ADP + Orthophosphate + L-Glutamate + Carbamoyl phosphate (R00575, EC 6.3.5.5). Catalysed by carbamoyl-phosphate synthase large subunit: carB (FZP68_04055); carbamoyl-phosphate synthase small subunit: carA (FZP68_04050).
(2) Carbamoyl phosphate <=> N-Carbamoyl-L-aspartate. Carbamoyl phosphate + L-Aspartate <=> Orthophosphate + N-Carbamoyl-L-aspartate (R01397, EC 2.1.3.2). Catalysed by aspartate carbamoyltransferase catalytic subunit: pyrB (FZP68_01950); aspartate carbamoyltransferase regulatory subunit: pyrI (FZP68_00380).
(3) N-Carbamoyl-L-aspartate <=> (S)-Dihydroorotate. (S)-Dihydroorotate + H2O <=> N-Carbamoyl-L-aspartate (R01993, EC 3.5.2.3). Catalysed by dihydroorotase: FZP68_03405.
(4) (S)-Dihydroorotate <=> Orotate. (S)-Dihydroorotate + NAD+ <=> Orotate + H+ + NADH (R01869, EC 1.3.1.14). Catalysed by dihydroorotate dehydrogenase electron transfer subunit: FZP68_02945; dihydroorotate dehydrogenase (NAD+) catalytic subunit: FZP68_02940.
(5) Orotate + 5-Phospho-alpha-D-ribose 1-diphosphate <=> Orotidine 5'-phosphate. Orotidine 5'-phosphate + Diphosphate <=> Orotate + 5-Phospho-alpha-D-ribose 1-diphosphate (R01870, EC 2.4.2.10). Catalysed by orotate phosphoribosyltransferase: FZP68_06855.
(6) Orotidine 5'-phosphate <=> UMP. Orotidine 5'-phosphate <=> UMP + CO2 (R00965, EC 4.1.1.23). Catalysed by orotidine-5'-phosphate decarboxylase: pyrF (FZP68_07600).

Reaction sequence 7
(1) 5-Amino-6-(1-D-ribitylamino)uracil <=> 5-Amino-5-(4-hydroxybenzyl)-6-(D-ribitylimino)-5,6-dihydrouracil. 5-Amino-6-(1-D-ribitylamino)uracil + L-Tyrosine + S-Adenosyl-L-methionine <=> 5-Amino-5-(4-hydroxybenzyl)-6-(D-ribitylimino)-5,6-dihydrouracil + Iminoglycine + L-Methionine + 5'-Deoxyadenosine (R12161, EC 2.5.1.147). Catalysed by 5-amino-6-(D-ribitylamino)uracil---L-tyrosine 4-hydroxyphenyl transferase: cofH (FZP68_00525).
(2) 5-Amino-5-(4-hydroxybenzyl)-6-(D-ribitylimino)-5,6-dihydrouracil <=> 7,8-Didemethyl-8-hydroxy-5-deazariboflavin. 5-Amino-5-(4-hydroxybenzyl)-6-(D-ribitylimino)-5,6-dihydrouracil + S-Adenosyl-L-methionine <=> 7,8-Didemethyl-8-hydroxy-5-deazariboflavin + Ammonia + L-Methionine + 5'-Deoxyadenosine (R12162, EC 4.3.1.32). Catalysed by 7,8-didemethyl-8-hydroxy-5-deazariboflavin synthase: cofG (FZP68_03050).
(3) New starting compound: (2S)-2-Phospholactate <=> (2S)-Lactyl-2-diphospho-5'-guanosine. (2S)-2-Phospholactate + GTP <=> (2S)-Lactyl-2-diphospho-5'-guanosine + Diphosphate (R09397, EC 2.7.7.68). Catalysed by 2-phospho-L-lactate/phosphoenolpyruvate guanylyltransferase: cofC (FZP68_05125).
(4) (2S)-Lactyl-2-diphospho-5'-guanosine + 7,8-Didemethyl-8-hydroxy-5-deazariboflavin <=> Coenzyme F420-0. 7,8-Didemethyl-8-hydroxy-5-deazariboflavin + (2S)-Lactyl-2-diphospho-5'-guanosine <=> Coenzyme F420-0 + GMP (R09398, EC 2.7.8.28). Catalysed by LPPG:FO 2-phospho-L-lactate transferase: FZP68_03950.
(5) Coenzyme F420-0 <=> Coenzyme F420-1. Coenzyme F420-0 + GTP + L-Glutamate <=> Coenzyme F420-1 + GDP + Orthophosphate (R09399, EC 6.3.2.31). Catalysed by coenzyme F420-0:L-glutamate ligase / coenzyme F420-1:gamma-L-glutamate ligase: FZP68_03945.
(6) Coenzyme F420-1 <=> Coenzyme F420. Coenzyme F420-1 + GTP + L-Glutamate <=> Coenzyme F420 + GDP + Orthophosphate (R09400, EC 6.3.2.34). Catalysed by coenzyme F420-0:L-glutamate ligase / coenzyme F420-1:gamma-L-glutamate ligase: FZP68_03945.

Reaction sequence 8
(1) L-Glutamate <=> N-Acetyl-L-glutamate. Acetyl-CoA + L-Glutamate <=> CoA + N-Acetyl-L-glutamate (R00259, EC 2.3.1.1). Catalysed by glutamate N-acetyltransferase / amino-acid N-acetyltransferase: argJ (FZP68_07875).
(2) N-Acetyl-L-glutamate <=> N-Acetyl-L-glutamate 5-phosphate. ATP + N-Acetyl-L-glutamate <=> ADP + N-Acetyl-L-glutamate 5-phosphate (R02649, EC 2.7.2.8). Catalysed by acetylglutamate kinase: argB (FZP68_07880).
(3) N-Acetyl-L-glutamate 5-phosphate <=> N-Acetyl-L-glutamate 5-semialdehyde. N-Acetyl-L-glutamate 5-semialdehyde + Orthophosphate + NADP+ <=> N-Acetyl-L-glutamate 5-phosphate + NADPH + H+ (R03443, EC 1.2.1.38). Catalysed by N-acetyl-gamma-glutamyl-phosphate reductase: FZP68_00400.
(4) N-Acetyl-L-glutamate 5-semialdehyde <=> N-Acetylornithine. N-Acetylornithine + 2-Oxoglutarate <=> N-Acetyl-L-glutamate 5-semialdehyde + L-Glutamate (R02283, EC 2.6.1.11). Catalysed by acetylornithine/N-succinyldiaminopimelate aminotransferase: FZP68_02335.
(5) N-Acetylornithine <=> L-Ornithine. N-Acetylornithine + L-Glutamate <=> L-Ornithine + N-Acetyl-L-glutamate (R02282, EC 2.3.1.35). Catalysed by glutamate N-acetyltransferase / amino-acid N-acetyltransferase: argJ.

Reaction sequence 9
(1) UMP <=> UDP. ATP + UMP <=> ADP + UDP (R00158, EC 2.7.4.22). Catalysed by uridylate kinase: pyrH (FZP68_00245).
(2) UDP <=> UTP. ATP + UDP <=> ADP + UTP (R00156, EC 2.7.4.6). Catalysed by nucleoside-diphosphate kinase: FZP68_08235.
(3) UTP <=> CTP. ATP + UTP + Ammonia <=> ADP + Orthophosphate + CTP (R00571, EC 6.3.4.2). Catalysed by CTP synthase: pyrG (FZP68_08885). Alternatively: ATP + UTP + L-Glutamine + H2O <=> ADP + Orthophosphate + CTP + L-Glutamate (R00573, EC 6.3.4.2). Catalysed by CTP synthase: pyrG.
(4) CTP <=> CDP. ATP + CDP <=> ADP + CTP (R00570, EC 2.7.4.6). Catalysed by nucleoside-diphosphate kinase: FZP68_08235.

Reaction sequence 10
(1) GTP <=> (8S)-3',8-Cyclo-7,8-dihydroguanosine 5'-triphosphate. GTP + S-Adenosyl-L-methionine + Reduced acceptor <=> (8S)-3',8-Cyclo-7,8-dihydroguanosine 5'-triphosphate + 5'-Deoxyadenosine + L-Methionine + Acceptor (R09394, EC 4.1.99.22). Catalysed by GTP 3',8-cyclase: moaA (FZP68_05385).
(2) (8S)-3',8-Cyclo-7,8-dihydroguanosine 5'-triphosphate <=> Precursor Z. (8S)-3',8-Cyclo-7,8-dihydroguanosine 5'-triphosphate + H2O <=> Precursor Z + Diphosphate (R11372, EC 4.6.1.17). Catalysed by cyclic pyranopterin monophosphate synthase: moaC (FZP68_00580).
(3) Precursor Z <=> Molybdopterin. Precursor Z + 2 Thiocarboxy-[sulfur-carrier protein] <=> Molybdopterin + 2 Sulfur-carrier protein (R09395, EC 2.8.1.12). Catalysed by molybdopterin synthase catalytic subunit: FZP68_07700.
(4) Molybdopterin <=> Adenylated molybdopterin. ATP + Molybdopterin <=> Diphosphate + Adenylated molybdopterin (R09726, EC 2.7.7.75). Catalysed by molybdopterin adenylyltransferase: FZP68_06860.
(5) Adenylated molybdopterin <=> Molybdoenzyme molybdenum cofactor. Adenylated molybdopterin + Molybdate <=> Molybdoenzyme molybdenum cofactor + AMP + H2O (R09735, EC 2.10.1.1). Catalysed by molybdopterin molybdotransferase: FZP68_02160, FZP68_04025.

Reaction sequence 11 (genes listed for only part of it)
(1) Glycine + NAD+ <=> ADP-5-ethyl-4-methylthiazole-2-carboxylate. NAD+ + Glycine + Hydrogen sulfide <=> Nicotinamide + ADP-5-ethyl-4-methylthiazole-2-carboxylate + 3 H2O (R12026, EC 2.4.2.59). Catalysed by sulfide-dependent adenosine diphosphate thiazole synthase: FZP68_05735.
(2) ADP-5-ethyl-4-methylthiazole-2-carboxylate <=> 2-(2-Carboxy-4-methylthiazol-5-yl)ethyl phosphate. Reaction R10711.
(3) New starting compound: Aminoimidazole ribotide <=> 4-Amino-2-methyl-5-(phosphooxymethyl)pyrimidine. Aminoimidazole ribotide + S-Adenosyl-L-methionine <=> 4-Amino-2-methyl-5-(phosphooxymethyl)pyrimidine + 5'-Deoxyadenosine + L-Methionine + Formate + CO (R03472, EC 4.1.99.17). Catalysed by phosphomethylpyrimidine synthase: thiC (FZP68_05350), thiC (FZP68_05520).
(4) 4-Amino-2-methyl-5-(phosphooxymethyl)pyrimidine <=> 4-Amino-5-hydroxymethyl-2-methylpyrimidine diphosphate. ATP + 4-Amino-2-methyl-5-(phosphooxymethyl)pyrimidine <=> ADP + 4-Amino-5-hydroxymethyl-2-methylpyrimidine diphosphate (R04509, EC 2.7.4.7). Catalysed by hydroxymethylpyrimidine/phosphomethylpyrimidine kinase: thiD (FZP68_05130).
(5) 4-Amino-5-hydroxymethyl-2-methylpyrimidine diphosphate + 2-(2-Carboxy-4-methylthiazol-5-yl)ethyl phosphate <=> Thiamin monophosphate. 4-Amino-5-hydroxymethyl-2-methylpyrimidine diphosphate + 2-(2-Carboxy-4-methylthiazol-5-yl)ethyl phosphate <=> Thiamin monophosphate + Diphosphate + CO2 (R10712, EC 2.5.1.3). Catalysed by thiamine-phosphate diphosphorylase: FZP68_00325.
(6) Thiamin monophosphate <=> Thiamin diphosphate. ATP + Thiamin monophosphate <=> ADP + Thiamin diphosphate (R00617, EC 2.7.4.16). Catalysed by thiamine-monophosphate kinase: thiL (FZP68_02030).

Reaction sequence 12 (genes listed for only part of it)
(1) Phosphoenolpyruvate <=> (2R)-O-Phospho-3-sulfolactate. (2R)-O-Phospho-3-sulfolactate <=> Sulfite + Phosphoenolpyruvate (R07476, EC 4.4.1.19). Catalysed by phosphosulfolactate synthase: comA (FZP68_05960).
(2) (2R)-O-Phospho-3-sulfolactate <=> (2R)-3-Sulfolactate. (2R)-O-Phospho-3-sulfolactate + H2O <=> (2R)-3-Sulfolactate + Orthophosphate (R05789, EC 3.1.3.71). Catalysed by 2-phosphosulfolactate phosphatase: comB (FZP68_03130).
(3) (2R)-3-Sulfolactate <=> 3-Sulfopyruvate. (2R)-3-Sulfolactate + NAD+ <=> 3-Sulfopyruvate + NADH + H+ (R07136, EC 1.1.1.337, 1.1.1.37). Catalysed by malate dehydrogenase: FZP68_07900; L-2-hydroxycarboxylate dehydrogenase (NAD+): FZP68_03015.
(4) 3-Sulfopyruvate <=> Sulfoacetaldehyde. 3-Sulfopyruvate <=> Sulfoacetaldehyde + CO2 (R05774, EC 4.1.1.79). Catalysed by sulfopyruvate decarboxylase subunit alpha: comD (FZP68_03010); sulfopyruvate decarboxylase subunit beta: comE (FZP68_03005).
(5) Sulfoacetaldehyde <=> Coenzyme M. Reaction R09153.

Reaction sequence 13
(1) IMP <=> N6-(1,2-Dicarboxyethyl)-AMP. GTP + IMP + L-Aspartate <=> GDP + Orthophosphate + N6-(1,2-Dicarboxyethyl)-AMP (R01135, EC 6.3.4.4). Catalysed by adenylosuccinate synthase: FZP68_05135.
(2) N6-(1,2-Dicarboxyethyl)-AMP <=> AMP. N6-(1,2-Dicarboxyethyl)-AMP <=> Fumarate + AMP (R01083, EC 4.3.2.2). Catalysed by adenylosuccinate lyase: FZP68_01370.
(3) AMP <=> ADP. ATP + AMP <=> 2 ADP (R00127, EC 2.7.4.3). Catalysed by adenylate kinase: FZP68_05910, FZP68_07290; adenylate kinase: FZP68_05730.
(4) ADP <=> ATP. ATP + NDP <=> ADP + Nucleoside triphosphate (R00331, EC 2.7.4.6). Catalysed by nucleoside-diphosphate kinase: FZP68_08235.

Reaction sequence 14
(1) D-Glucose 1-phosphate <=> dTDP-glucose. dTTP + D-Glucose 1-phosphate <=> Diphosphate + dTDP-glucose (R02328, EC 2.7.7.24). Catalysed by glucose-1-phosphate thymidylyltransferase: rfbA (FZP68_06530); UDP-N-acetylglucosamine diphosphorylase / glucose-1-phosphate thymidylyltransferase / UDP-N-acetylgalactosamine diphosphorylase / glucosamine-1-phosphate N-acetyltransferase / galactosamine-1-phosphate N-acetyltransferase: FZP68_05585.
(2) dTDP-glucose <=> dTDP-4-oxo-6-deoxy-D-glucose. dTDP-glucose <=> dTDP-4-oxo-6-deoxy-D-glucose + H2O (R06513, EC 4.2.1.46). Catalysed by dTDP-glucose 4,6-dehydratase: rfbB (FZP68_06520), FZP68_08680.
(3) dTDP-4-oxo-6-deoxy-D-glucose <=> dTDP-4-dehydro-beta-L-rhamnose (R06514, EC 5.1.3.13). Catalysed by dTDP-4-dehydrorhamnose 3,5-epimerase: rfbC (FZP68_06525).
(4) dTDP-4-dehydro-beta-L-rhamnose <=> dTDP-L-rhamnose. dTDP-L-rhamnose + NADP+ <=> dTDP-4-dehydro-beta-L-rhamnose + NADPH + H+ (R02777, EC 1.1.1.133). Catalysed by dTDP-4-dehydrorhamnose reductase: rfbD (FZP68_06535).

Reaction sequence 15
(1) Dimethylallyl diphosphate + Isopentenyl diphosphate <=> Geranyl diphosphate. Dimethylallyl diphosphate + Isopentenyl diphosphate <=> Diphosphate + Geranyl diphosphate (R01658, EC 2.5.1.1). Catalysed by geranylgeranyl diphosphate synthase, type I: FZP68_07410.
(2) Geranyl diphosphate + Isopentenyl diphosphate <=> trans,trans-Farnesyl diphosphate. Geranyl diphosphate + Isopentenyl diphosphate <=> Diphosphate + trans,trans-Farnesyl diphosphate (R02003, EC 2.5.1.10). Catalysed by geranylgeranyl diphosphate synthase, type I: FZP68_07410.
(3) trans,trans-Farnesyl diphosphate + Isopentenyl diphosphate <=> Geranylgeranyl diphosphate. trans,trans-Farnesyl diphosphate + Isopentenyl diphosphate <=> Diphosphate + Geranylgeranyl diphosphate (R02061, EC 2.5.1.29). Catalysed by geranylgeranyl diphosphate synthase, type I: FZP68_07410.

Reaction sequence 16
(1) CO2 <=> CO. CO + H2O + 2 Oxidized ferredoxin <=> CO2 + 2 Reduced ferredoxin + 2 H+ (R07157, EC 1.2.7.4). Catalysed by anaerobic carbon-monoxide dehydrogenase, CODH/ACS complex subunit alpha: FZP68_03850; anaerobic carbon-monoxide dehydrogenase, CODH/ACS complex subunit epsilon: FZP68_03855, FZP68_06135; anaerobic carbon-monoxide dehydrogenase iron sulfur subunit: FZP68_06275, FZP68_06280.
(2) CO <=> Acetyl-CoA. Reaction R09096 (cdhC, FZP68_06150, FZP68_06155), as in step 3 of reaction sequence 4. Alternatively: Acetyl-CoA + Tetrahydrosarcinapterin <=> CoA + 5-Methyl-H4SPT + CO (R10219). Catalysed by acetyl-CoA decarbonylase/synthase, CODH/ACS complex subunit beta: cdhC; acetyl-CoA decarbonylase/synthase, CODH/ACS complex subunit delta: FZP68_06150; acetyl-CoA decarbonylase/synthase, CODH/ACS complex subunit gamma: FZP68_06155.

Reaction sequence 17
(1) D-Fructose 6-phosphate <=> D-arabino-Hex-3-ulose 6-phosphate. D-arabino-Hex-3-ulose 6-phosphate <=> D-Fructose 6-phosphate (R05339, EC 5.3.1.27). Catalysed by 6-phospho-3-hexuloisomerase: hxlB (FZP68_05365), hxlB (FZP68_08190).
(2) D-arabino-Hex-3-ulose 6-phosphate <=> D-Ribulose 5-phosphate. D-Ribulose 5-phosphate + Formaldehyde <=> D-arabino-Hex-3-ulose 6-phosphate (R05338, EC 4.1.2.43). Catalysed by bifunctional enzyme Fae/Hps: FZP68_01675.
(3) D-Ribulose 5-phosphate <=> D-Ribose 5-phosphate. D-Ribose 5-phosphate <=> D-Ribulose 5-phosphate (R01056, EC 5.3.1.6). Catalysed by ribose 5-phosphate isomerase A: rpiA (FZP68_05100).

Reaction sequence 18 (genes listed for only part of it)
(1) Pyruvate + Thiamin diphosphate => 2-(alpha-Hydroxyethyl)thiamine diphosphate. Pyruvate + Thiamin diphosphate <=> 2-(alpha-Hydroxyethyl)thiamine diphosphate + CO2 (R00014, EC 2.2.1.6). Catalysed by acetolactate synthase I/II/III large subunit: FZP68_01805, FZP68_05650; acetolactate synthase I/III small subunit: ilvN.
(2) 2-(alpha-Hydroxyethyl)thiamine diphosphate + Enzyme N6-(lipoyl)lysine => [Dihydrolipoyllysine-residue acetyltransferase] S-acetyldihydrolipoyllysine + Thiamin diphosphate. Reaction R03270.
(3) [Dihydrolipoyllysine-residue acetyltransferase] S-acetyldihydrolipoyllysine => Acetyl-CoA + Enzyme N6-(dihydrolipoyl)lysine. Reaction R02569.

This pathway is Metabolic pathways - Methanothermobacter sp. THM-2.
KEGG pathway metj01100
Class: Pathway map
